Lysine biosynthesis in Bacteroides fragilis CL03T12C07
Subsystem of 997879.7 (emmamglass/PATHGENN), a genome-scale metabolic model of Bacteroides fragilis CL03T12C07. It holds 13 reactions and 19 genes.
The model file names no subsystems; reactions are grouped by the subsystem or pathway that their identifiers have in BiGG, VMH, KEGG or MetaCyc, so a group may be only a fragment of its pathway.
The model names genes by KEGG entries, such as siu:SII_1439. These are probably homologs, not this organism's own genes.

1. N-Succinyl-LL-2,6-diaminoheptanedioate amidohydrolase (rxn01973_c), EC 3.5.1.18
   N-Succinyl-L-2,6-diaminopimelate + H2O <=> Succinate + LL-2,6-Diaminopimelate  (cytosol)
   Genes: siu:SII_1439

2. Ll-Dap Aminotransferase (rxn24414_c), EC 2.6.1.83
   2-Oxoglutarate + LL-2,6-Diaminopimelate => H2O + L-Glutamate + H+ + tetrahydrodipicolinate  (cytosol)
   Genes: bfr:BF2643 or bfs:BF9343_3615

3. 2-Aminoadipic Aminotransferase (rxn17384_c), EC 2.6.1.39
   L-2-Aminoadipate + 2-Oxoglutarate <=> 2-Oxoadipate + L-Glutamate  (cytosol)
   Genes: cst:CLOST_1932

4. N-Succinyl-L-2,6-Diaminoheptanedioate:2-Oxoglutarate Amino-Transferase (rxn03087_c), EC 2.6.1.17
   2-Oxoglutarate + N-Succinyl-L-2,6-diaminopimelate <=> N-Succinyl-L-2-amino-6-oxopimelate + L-Glutamate  (cytosol)
   Genes: bfs:BF9343_0459

5. Acetyl-CoA:L-2,3,4,5-tetrahydrodipicolinate N2-acetyltransferase (rxn03030_c), EC 2.3.1.89
   tetrahydrodipicolinate + H2O + Acetyl-CoA <=> L-2-Acetamido-6-oxopimelate + CoA  (cytosol)
   Genes: fri:FraEuI1c_6084 or panc:E2636_10900 or bmur:ABE28_007105

6. (S)-2,3,4,5-tetrahydropyridine-2,6-dicarboxylate:NAD(P)+ oxidoreductase (rxn27816_c), EC 1.3.1.26
   NAD + tetrahydrodipicolinate <=> Dihydrodipicolinate + NADH + H+  (cytosol)
   Genes: bfr:BF0182

7. (S)-2,3,4,5-tetrahydropyridine-2,6-dicarboxylate:NAD(P)+ oxidoreductase (rxn27815_c), EC 1.3.1.26
   NADP + tetrahydrodipicolinate <=> NADPH + H+ + Dihydrodipicolinate  (cytosol)
   Genes: bfr:BF0182

8. DAPE (rxn27789_c), EC 5.1.1.7
   LL-2,6-Diaminopimelate <=> meso-2,6-Diaminopimelate  (cytosol)
   Genes: bfb:VU15_11875

9. DAP-decarboxylase (rxn27788_c), EC 4.1.1.20
   meso-2,6-Diaminopimelate + H+ => CO2 + L-Lysine  (cytosol)
   Genes: bfr:BF3049 or caer:CSV91_01285

10. N6-(L-1,3-Dicarboxypropyl)-L-Lysine:Nad+ Oxidoreductase (L-Lysine-Forming) (rxn00510_c), EC 1.5.1.7
   Saccharopine + H2O + NAD <=> L-Lysine + NADH + 2-Oxoglutarate + H+  (cytosol)
   Genes: bfr:BF1215

11. meso-2,6-diaminoheptanedioate:NADP+ oxidoreductase (deaminating) (rxn01991_c), EC 1.4.1.16
   H2O + NADP + meso-2,6-Diaminopimelate <=> L-2-Amino-6-oxopimelate + NADPH + NH3 + H+  (cytosol)
   Genes: bfs:BF9343_3390

12. Udp-N-Acetylmuramoyl-L-Alanyl-D-Glutamate:(L)-Meso-2,6-Diaminoheptanedioate Gamma-Ligase (Adp-Forming) (rxn02011_c), EC 6.3.2.13
   ATP + meso-2,6-Diaminopimelate + UDP-N-acetylmuramoyl-L-alanyl-D-glutamate => UDP-N-acetylmuramoyl-L-alanyl-D-gamma-glutamyl-meso-2-6-diaminopimelate + ADP + Phosphate + H+  (cytosol)
   Genes: bfb:VU15_00885

13. UDP-N-acetylmuramoyl-L-alanyl-D-glutamyl-meso-2,6-diaminopimeloyl-D-alanyl-D-alanine synthetase (rxn13914_c), EC 6.3.2.10, 6.3.2.15
   UDP-N-acetylmuramoyl-L-alanyl-D-gamma-glutamyl-meso-2-6-diaminopimelate + ATP + Ala-Ala <=> UDP-N-acetylmuramoyl-L-alanyl-D-glutamyl-6-carboxy-L-lysyl-D-alanyl- D-alanine + ADP + Phosphate + H+  (cytosol)
   Genes: bfs:BF9343_0380 or mmc:Mmcs_4665 or hmo:HM1_1592 or net:Neut_0908